ArabidopsisJuvenileLeafModel (emilpaulitz/PCM): Phenylalanine metabolism/Phenylpropanoid biosynthesis/Flavonoid biosynthesis/Stilbenoid, diarylheptanoid and gingerol biosynthesis/Biosynthesis of phenylpropanoids/Biosynthesis of alkaloids derived from shikimate pathway
Organism: Arabidopsis thaliana
3 reactions and 9 genes.

- coumaroyl-CoA + H2O -> caffeoyl-CoA + 2 H+ in the mitochondrion. p-coumaroyl-CoA:caffeoyl-CoA 3-hydroxylase, encoded by CYP98A8 or CYP98A9 or CYP98A3.
- coumaroyl-CoA + H2O -> caffeoyl-CoA + 2 H+ in the endoplasmic_reticulum. p-coumaroyl-CoA:caffeoyl-CoA 3-hydroxylase, encoded by CYP98A8 or CYP98A9 or CYP98A3.
- S-adenosyl-L-methionine + caffeoyl-CoA -> S-adenosyl-L-homocysteine + feruloyl-CoA + H+ in the endoplasmic_reticulum. Caffeoyl-CoA O-methyltransferase (EC 2.1.1.104), encoded by AT4G26220 or AT3G62000 or AT1G24735 or CCoAOMT1 or TSM1 or CCOAMT.

Genes: CYP98A8, CYP98A9, CYP98A3, AT4G26220, AT3G62000, AT1G24735, CCoAOMT1, TSM1, CCOAMT